Glycerophospholipid metabolism in Slackia heliotrinireducens DSM 20476
Subsystem of KBase model GCF_000023885.1, a genome-scale metabolic model of Slackia heliotrinireducens DSM 20476. It holds 89 reactions and 13 genes.
The model file names no subsystems; reactions are grouped by the subsystem or pathway that their identifiers have in BiGG, VMH, KEGG or MetaCyc, so a group may be only a fragment of its pathway.

1. Lysophospholipase L1 (2-acylglycerophosphoethanolamine, n-C16:1) (periplasm), EC 3.1.1.5
   H2O + 1-Acyl-sn-glycero-3-phosphoethanolamine hexadec-9-enoyl <=> H+ + Glycerophosphoethanolamine + hexadecenoate  (cytosol)
   Genes: SHEL_RS04630 and SHEL_RS10585 and SHEL_RS05480

2. Lysophospholipase L2 (2-acylglycerophosphoethanolamine, n-C12:0), EC 3.1.1.5
   H2O + 2-Acyl-sn-glycero-3-phosphoethanolamine dodecanoyl <=> H+ + Glycerophosphoethanolamine + ddca  (cytosol)
   Genes: SHEL_RS04630 and SHEL_RS10585 and SHEL_RS05480

3. Lysophospholipase L1 (2-acylglycerophosphoethanolamine, n-C18:1) (periplasm), EC 3.1.1.5
   H2O + L-2-Lysophosphatidylethanolamine <=> H+ + Glycerophosphoethanolamine + octadecenoate  (cytosol)
   Genes: SHEL_RS10585 and SHEL_RS05480 and SHEL_RS04630

4. Lysophospholipase L2 (2-acylglycerophosphoethanolamine, n-C16:0), EC 3.1.1.5
   H2O + 2-Acyl-sn-glycero-3-phosphoethanolamine (n-C16:0) <=> H+ + Palmitate + Glycerophosphoethanolamine  (cytosol)
   Genes: SHEL_RS10585 and SHEL_RS05480 and SHEL_RS04630

5. Lysophospholipase L1 (2-acylglycerophosphotidate, n-C16:0) (periplasm), EC 3.1.1.5
   H2O + 1-hexadecanoyl-sn-glycerol 3-phosphate <=> 2 H+ + Glycerol-3-phosphate + Palmitate  (cytosol)
   Genes: SHEL_RS04630 and SHEL_RS10585 and SHEL_RS05480

6. Lysophospholipase L2 (2-acylglycerophosphotidate, n-C12:0), EC 3.1.1.5
   H2O + 2-dodecanoyl-sn-glycerol 3-phosphate <=> 2 H+ + Glycerol-3-phosphate + ddca  (cytosol)
   Genes: SHEL_RS10585 and SHEL_RS05480 and SHEL_RS04630

7. Lysophospholipase L1 (2-acylglycerophosphotidate, n-C12:0) (periplasm), EC 3.1.1.5
   H2O + 1-dodecanoyl-sn-glycerol 3-phosphate <=> H+ + Glycerol-3-phosphate + ddca  (cytosol)
   Genes: SHEL_RS04630 and SHEL_RS10585 and SHEL_RS05480

8. Lysophospholipase L2 (2-acylglycerophosphotidate, n-C18:1), EC 3.1.1.5
   H2O + 2-octadec-11-enoyl-sn-glycerol 3-phosphate <=> 2 H+ + Glycerol-3-phosphate + octadecenoate  (cytosol)
   Genes: SHEL_RS10585 and SHEL_RS05480 and SHEL_RS04630

9. Lysophospholipase L1 (2-acylglycerophosphotidate, n-C18:1) (periplasm), EC 3.1.1.5
   H2O + 1-octadec-11-enoyl-sn-glycerol 3-phosphate <=> 2 H+ + Glycerol-3-phosphate + octadecenoate  (cytosol)
   Genes: SHEL_RS10585 and SHEL_RS05480 and SHEL_RS04630

10. sn-Glycerol-3-phosphate:NADP+ 2-oxidoreductase, EC 1.1.1.94
   NADP + Glycerol-3-phosphate <=> NADPH + H+ + Glycerone-phosphate  (cytosol)
   Genes: SHEL_RS04760

11. sn-Glycerol-3-phosphate:NAD+ 2-oxidoreductase, EC 1.1.1.8, 1.1.1.94
   NAD + Glycerol-3-phosphate <=> NADH + H+ + Glycerone-phosphate  (cytosol)
   Genes: SHEL_RS04760

12. glycerol-3-phosphate acyltransferase (C18:0), EC 2.3.1.15
   H+ + Glycerol-3-phosphate + Octadecanoyl-ACP => ACP + 1-octadecanoyl-sn-glycerol 3-phosphate  (cytosol)
   Genes: SHEL_RS04755 and SHEL_RS04930

13. Lysophospholipase L1 (2-acylglycerophosphotidate, n-C18:0) (periplasm), EC 3.1.1.5
   H2O + 1-octadecanoyl-sn-glycerol 3-phosphate <=> H+ + Glycerol-3-phosphate + ocdca  (cytosol)
   Genes: SHEL_RS10585 and SHEL_RS05480 and SHEL_RS04630

14. Phosphatidylglycerol synthase (n-C16:0), EC 2.7.8.5
   Glycerol-3-phosphate + CDP-1,2-dihexadecanoylglycerol <=> CMP + Phosphatidylglycerophosphate dihexadecanoyl  (cytosol)
   Genes: SHEL_RS05245

15. phosphatidylglycerol phosphate phosphatase (n-C16:0), EC 3.1.3.27
   H2O + Phosphatidylglycerophosphate dihexadecanoyl => Phosphate + H+ + Phosphatidylglycerol dihexadecanoyl  (cytosol)
   Genes: SHEL_RS03115

16. Phosphatidylglycerol synthase (n-C18:1), EC 2.7.8.5
   Glycerol-3-phosphate + CDP-1,2-dioctadec-11-enoylglycerol <=> CMP + Phosphatidylglycerophosphate dioctadec-11-enoyl  (cytosol)
   Genes: SHEL_RS05245

17. phosphatidylglycerol phosphate phosphatase (n-C18:1), EC 3.1.3.27
   H2O + Phosphatidylglycerophosphate dioctadec-11-enoyl => Phosphate + H+ + Phosphatidylglycerol dioctadec-11-enoyl  (cytosol)
   Genes: SHEL_RS03115

18. Lysophospholipase L2 (2-acylglycerophosphotidate, n-C18:0), EC 3.1.1.5
   H2O + 2-octadecanoyl-sn-glycerol 3-phosphate <=> 2 H+ + Glycerol-3-phosphate + ocdca  (cytosol)
   Genes: SHEL_RS04630 and SHEL_RS10585 and SHEL_RS05480

19. Lysophospholipase L2 (2-acylglycerophosphotidate, n-C16:1), EC 3.1.1.5
   H2O + 2-hexadec-9-enoyl-sn-glycerol 3-phosphate <=> 2 H+ + Glycerol-3-phosphate + hexadecenoate  (cytosol)
   Genes: SHEL_RS04630 and SHEL_RS10585 and SHEL_RS05480

20. glycerol-3-phosphate acyltransferase (C12:0), EC 2.3.1.15
   Glycerol-3-phosphate + Dodecanoyl-ACP => ACP + 1-dodecanoyl-sn-glycerol 3-phosphate  (cytosol)
   Genes: SHEL_RS04755 and SHEL_RS04930

21. 1-tetradecanoyl-sn-glycerol 3-phosphate O-acyltransferase (n-C12:0), EC 2.3.1.51
   H+ + Dodecanoyl-ACP + 1-dodecanoyl-sn-glycerol 3-phosphate => ACP + 1,2-didodecanoyl-sn-glycerol 3-phosphate  (cytosol)
   Genes: SHEL_RS04735

22. CDP-diacylglycerol synthetase (n-C12:0), EC 2.7.7.41
   CTP + 1,2-didodecanoyl-sn-glycerol 3-phosphate <=> PPi + H+ + CDP-1,2-didodecanoylglycerol  (cytosol)
   Genes: SHEL_RS11580 and SHEL_RS14280

23. Phosphatidylglycerol synthase (n-C12:0), EC 2.7.8.5
   Glycerol-3-phosphate + CDP-1,2-didodecanoylglycerol <=> CMP + Phosphatidylglycerophosphate didodecanoyl  (cytosol)
   Genes: SHEL_RS05245

24. phosphatidylglycerol phosphate phosphatase (n-C14:0), EC 3.1.3.27
   H2O + Phosphatidylglycerophosphate didodecanoyl => Phosphate + H+ + Phosphatidylglycerol didodecanoyl  (cytosol)
   Genes: SHEL_RS03115

25. diacylglycerol kinase (n-C12:0), EC 2.7.1.107
   ATP + 1,2-Diacyl-sn-glycerol didodecanoyl <=> ADP + 1,2-didodecanoyl-sn-glycerol 3-phosphate  (cytosol)
   Genes: SHEL_RS05070

26. Phosphatidylglycerol synthase (n-C18:0), EC 2.7.8.5
   Glycerol-3-phosphate + CDP-1,2-dioctadecanoylglycerol <=> CMP + Phosphatidylglycerophosphate dioctadecanoyl  (cytosol)
   Genes: SHEL_RS05245

27. phosphatidylglycerol phosphate phosphatase (n-C18:0), EC 3.1.3.27
   H2O + Phosphatidylglycerophosphate dioctadecanoyl => Phosphate + H+ + Phosphatidylglycerol dioctadecanoyl  (cytosol)
   Genes: SHEL_RS03115

28. Lysophospholipase L2 (2-acylglycerophosphotidate, n-C16:0), EC 3.1.1.5
   H2O + 2-hexadecanoyl-sn-glycerol 3-phosphate <=> 2 H+ + Glycerol-3-phosphate + Palmitate  (cytosol)
   Genes: SHEL_RS10585 and SHEL_RS05480 and SHEL_RS04630

29. glycerol-3-phosphate acyltransferase (C14:0), EC 2.3.1.15
   Glycerol-3-phosphate + Myristoyl-ACP => ACP + 1-tetradecanoyl-sn-glycerol 3-phosphate  (cytosol)
   Genes: SHEL_RS04755 and SHEL_RS04930

30. 1-tetradecanoyl-sn-glycerol 3-phosphate O-acyltransferase (n-C14:0), EC 2.3.1.51
   H+ + Myristoyl-ACP + 1-tetradecanoyl-sn-glycerol 3-phosphate => ACP + 1,2-ditetradecanoyl-sn-glycerol 3-phosphate  (cytosol)
   Genes: SHEL_RS04735

31. CDP-diacylglycerol synthetase (n-C14:0), EC 2.7.7.41
   CTP + 1,2-ditetradecanoyl-sn-glycerol 3-phosphate <=> PPi + H+ + CDP-1,2-ditetradecanoylglycerol  (cytosol)
   Genes: SHEL_RS11580 and SHEL_RS14280

32. Phosphatidylglycerol synthase (n-C14:0), EC 2.7.8.5
   Glycerol-3-phosphate + CDP-1,2-ditetradecanoylglycerol <=> CMP + Phosphatidylglycerophosphate ditetradecanoyl  (cytosol)
   Genes: SHEL_RS05245

33. phosphatidylglycerol phosphate phosphatase (n-C14:0), EC 3.1.3.27
   H2O + Phosphatidylglycerophosphate ditetradecanoyl => Phosphate + H+ + Phosphatidylglycerol ditetradecanoyl  (cytosol)
   Genes: SHEL_RS03115

34. diacylglycerol kinase (n-C14:0), EC 2.7.1.107
   ATP + 1,2-Diacyl-sn-glycerol ditetradecanoyl <=> ADP + 1,2-ditetradecanoyl-sn-glycerol 3-phosphate  (cytosol)
   Genes: SHEL_RS05070

35. Lysophospholipase L1 (2-acylglycerophosphotidate, n-C14:0) (periplasm), EC 3.1.1.5
   H2O + 1-tetradecanoyl-sn-glycerol 3-phosphate <=> H+ + Glycerol-3-phosphate + Myristic acid  (cytosol)
   Genes: SHEL_RS10585 and SHEL_RS05480 and SHEL_RS04630

36. glycerol-3-phosphate acyltransferase (C18:1), EC 2.3.1.15
   2 H+ + Glycerol-3-phosphate + Octadecenoyl-ACP => ACP + 1-octadec-11-enoyl-sn-glycerol 3-phosphate  (cytosol)
   Genes: SHEL_RS04755 and SHEL_RS04930

37. 1-octadec-7-enoyl-sn-glycerol 3-phosphate O-acyltransferase (n-C18:1), EC 2.3.1.51
   H+ + Octadecenoyl-ACP + 1-octadec-11-enoyl-sn-glycerol 3-phosphate => ACP + 1,2-dioctadec-11-enoyl-sn-glycerol 3-phosphate  (cytosol)
   Genes: SHEL_RS04735

38. diacylglycerol kinase (n-C18:1), EC 2.7.1.107
   ATP + 1,2-Diacyl-sn-glycerol dioctadec-11-enoyl <=> ADP + 1,2-dioctadec-11-enoyl-sn-glycerol 3-phosphate  (cytosol)
   Genes: SHEL_RS05070

39. CDP-diacylglycerol synthetase (n-C18:1), EC 2.7.7.41
   CTP + 1,2-dioctadec-11-enoyl-sn-glycerol 3-phosphate <=> PPi + H+ + CDP-1,2-dioctadec-11-enoylglycerol  (cytosol)
   Genes: SHEL_RS11580 and SHEL_RS14280

40. Phosphatidylglycerol synthase (n-C14:1), EC 2.7.8.5
   Glycerol-3-phosphate + CDP-1,2-ditetradec-7-enoylglycerol <=> CMP + Phosphatidylglycerophosphate ditetradec-7-enoyl  (cytosol)
   Genes: SHEL_RS05245

41. phosphatidylglycerol phosphate phosphatase (n-C14:1), EC 3.1.3.27
   H2O + Phosphatidylglycerophosphate ditetradec-7-enoyl => Phosphate + H+ + Phosphatidylglycerol ditetradec-7-enoyl  (cytosol)
   Genes: SHEL_RS03115

42. CTP:sn-glycerol-3-phosphate cytidylyltransferase, EC 2.7.7.39
   CTP + Glycerol-3-phosphate <=> PPi + CDPglycerol  (cytosol)
   Genes: SHEL_RS07180

43. Lysophospholipase L2 (2-acylglycerophosphotidate, n-C14:0), EC 3.1.1.5
   H2O + 2-tetradecanoyl-sn-glycerol 3-phosphate <=> 2 H+ + Glycerol-3-phosphate + Myristic acid  (cytosol)
   Genes: SHEL_RS10585 and SHEL_RS05480 and SHEL_RS04630

44. glycerol-3-phosphate acyltransferase (C14:1), EC 2.3.1.15
   2 H+ + Glycerol-3-phosphate + Tetradecenoyl-ACP => ACP + 1-tetradec-7-enoyl-sn-glycerol 3-phosphate  (cytosol)
   Genes: SHEL_RS04755 and SHEL_RS04930

45. Lysophospholipase L1 (2-acylglycerophosphotidate, n-C14:1) (periplasm), EC 3.1.1.5
   H2O + 1-tetradec-7-enoyl-sn-glycerol 3-phosphate => 2 H+ + Glycerol-3-phosphate + tetradecenoate  (cytosol)
   Genes: SHEL_RS10585 and SHEL_RS05480 and SHEL_RS04630

46. glycerol-3-phosphate acyltransferase (C16:1), EC 2.3.1.15
   2 H+ + Glycerol-3-phosphate + Hexadecenoyl-ACP => ACP + 1-hexadec-9-enoyl-sn-glycerol 3-phosphate  (cytosol)
   Genes: SHEL_RS04755 and SHEL_RS04930

47. 1-hexadec-7-enoyl-sn-glycerol 3-phosphate O-acyltransferase (n-C16:1), EC 2.3.1.51
   H+ + Hexadecenoyl-ACP + 1-hexadec-9-enoyl-sn-glycerol 3-phosphate => ACP + 1,2-dihexadec-9-enoyl-sn-glycerol 3-phosphate  (cytosol)
   Genes: SHEL_RS04735

48. CDP-diacylglycerol synthetase (n-C16:1), EC 2.7.7.41
   CTP + 1,2-dihexadec-9-enoyl-sn-glycerol 3-phosphate <=> PPi + H+ + CDP-1,2-dihexadec-9-enoylglycerol  (cytosol)
   Genes: SHEL_RS11580 and SHEL_RS14280

49. Phosphatidylglycerol synthase (n-C16:1), EC 2.7.8.5
   Glycerol-3-phosphate + CDP-1,2-dihexadec-9-enoylglycerol <=> CMP + Phosphatidylglycerophosphate dihexadec-9-enoyl  (cytosol)
   Genes: SHEL_RS05245

50. phosphatidylglycerol phosphate phosphatase (n-C16:1), EC 3.1.3.27
   H2O + Phosphatidylglycerophosphate dihexadec-9-enoyl => Phosphate + H+ + Phosphatidylglycerol dihexadec-9-enoyl  (cytosol)
   Genes: SHEL_RS03115

51. diacylglycerol kinase (n-C16:1), EC 2.7.1.107
   ATP + 1,2-Diacyl-sn-glycerol dihexadec-9-enoyl <=> ADP + 1,2-dihexadec-9-enoyl-sn-glycerol 3-phosphate  (cytosol)
   Genes: SHEL_RS05070

52. Lysophospholipase L1 (2-acylglycerophosphotidate, n-C16:1) (periplasm), EC 3.1.1.5
   H2O + 1-hexadec-9-enoyl-sn-glycerol 3-phosphate <=> 2 H+ + Glycerol-3-phosphate + hexadecenoate  (cytosol)
   Genes: SHEL_RS10585 and SHEL_RS05480 and SHEL_RS04630

53. glycerol-3-phosphate acyltransferase (C16:0), EC 2.3.1.15
   2 H+ + Glycerol-3-phosphate + Palmitoyl-ACP => ACP + 1-hexadecanoyl-sn-glycerol 3-phosphate  (cytosol)
   Genes: SHEL_RS04755 and SHEL_RS04930

54. 1-hexadecanoyl-sn-glycerol 3-phosphate O-acyltransferase (n-C16:0), EC 2.3.1.51
   H+ + Palmitoyl-ACP + 1-hexadecanoyl-sn-glycerol 3-phosphate => ACP + 1,2-dihexadecanoyl-sn-glycerol 3-phosphate  (cytosol)
   Genes: SHEL_RS04735

55. diacylglycerol kinase (n-C16:0), EC 2.7.1.107
   ATP + 1,2-Diacyl-sn-glycerol dihexadecanoyl <=> ADP + 1,2-dihexadecanoyl-sn-glycerol 3-phosphate  (cytosol)
   Genes: SHEL_RS05070

56. CDP-diacylglycerol synthetase (n-C16:0), EC 2.7.7.41
   CTP + 1,2-dihexadecanoyl-sn-glycerol 3-phosphate <=> PPi + H+ + CDP-1,2-dihexadecanoylglycerol  (cytosol)
   Genes: SHEL_RS11580 and SHEL_RS14280

57. Lysophospholipase L1 (2-acylglycerophosphoglycerol, n-C16:1) (periplasm), EC 3.1.1.5
   H2O + 1-Acyl-sn-glycero-3-phosphoglycerol hexadec-9-enoyl <=> H+ + Glycerophosphoglycerol + hexadecenoate  (cytosol)
   Genes: SHEL_RS10585 and SHEL_RS05480 and SHEL_RS04630

58. Lysophospholipase L2 (2-acylglycerophosphoglycerol, n-C12:0), EC 3.1.1.5
   H2O + 2-Acyl-sn-glycero-3-phosphoglycerol dodecanoyl <=> H+ + ddca + Glycerophosphoglycerol  (cytosol)
   Genes: SHEL_RS04630 and SHEL_RS10585 and SHEL_RS05480

59. Lysophospholipase L1 (2-acylglycerophosphoethanolamine, n-C12:0) (periplasm), EC 3.1.1.5
   H2O + 1-Acyl-sn-glycero-3-phosphoethanolamine dodecanoyl <=> H+ + Glycerophosphoethanolamine + ddca  (cytosol)
   Genes: SHEL_RS04630 and SHEL_RS10585 and SHEL_RS05480

60. Lysophospholipase L2 (2-acylglycerophosphoethanolamine, n-C18:1), EC 3.1.1.5
   H2O + 2-Acyl-sn-glycero-3-phosphoethanolamine octadec-11-enoyl <=> H+ + Glycerophosphoethanolamine + octadecenoate  (cytosol)
   Genes: SHEL_RS04630 and SHEL_RS10585 and SHEL_RS05480

61. Lysophospholipase L2 (2-acylglycerophosphoethanolamine, n-C14:0), EC 3.1.1.5
   H2O + 2-Acyl-sn-glycero-3-phosphoethanolamine tetradecanoyl <=> H+ + Glycerophosphoethanolamine + Myristic acid  (cytosol)
   Genes: SHEL_RS10585 and SHEL_RS05480 and SHEL_RS04630

62. Lysophospholipase L2 (2-acylglycerophosphoethanolamine, n-C18:0), EC 3.1.1.5
   H2O + 2-Acyl-sn-glycero-3-phosphoethanolamine (n-C18:0) <=> H+ + Glycerophosphoethanolamine + ocdca  (cytosol)
   Genes: SHEL_RS04630 and SHEL_RS10585 and SHEL_RS05480

63. Lysophospholipase L1 (2-acylglycerophosphoethanolamine, n-C14:0) (periplasm), EC 3.1.1.5
   H2O + 1-Acyl-sn-glycero-3-phosphoethanolamine tetradecanoyl <=> H+ + Glycerophosphoethanolamine + Myristic acid  (cytosol)
   Genes: SHEL_RS10585 and SHEL_RS05480 and SHEL_RS04630

64. Lysophospholipase L1 (2-acylglycerophosphoethanolamine, n-C16:0) (periplasm), EC 3.1.1.5
   H2O + 1-Acyl-sn-glycero-3-phosphoethanolamine hexadecanoyl <=> H+ + Palmitate + Glycerophosphoethanolamine  (cytosol)
   Genes: SHEL_RS10585 and SHEL_RS05480 and SHEL_RS04630

65. Lysophospholipase L1 (2-acylglycerophosphoglycerol, n-C16:0) (periplasm), EC 3.1.1.5
   H2O + 1-Acyl-sn-glycero-3-phosphoglycerol hexadecanoyl <=> H+ + Palmitate + Glycerophosphoglycerol  (cytosol)
   Genes: SHEL_RS10585 and SHEL_RS05480 and SHEL_RS04630

66. Lysophospholipase L2 (2-acylglycerophosphoglycerol, n-C16:0), EC 3.1.1.5
   H2O + 2-Acyl-sn-glycero-3-phosphoglycerol hexadecanoyl <=> H+ + Palmitate + Glycerophosphoglycerol  (cytosol)
   Genes: SHEL_RS04630 and SHEL_RS10585 and SHEL_RS05480

67. Lysophospholipase L1 (2-acylglycerophosphoglycerol, n-C18:0) (periplasm), EC 3.1.1.5
   H2O + 1-Acyl-sn-glycero-3-phosphoglycerol octadecanoyl <=> H+ + ocdca + Glycerophosphoglycerol  (cytosol)
   Genes: SHEL_RS04630 and SHEL_RS10585 and SHEL_RS05480

68. Lysophospholipase L2 (2-acylglycerophosphoglycerol, n-C18:0), EC 3.1.1.5
   H2O + 2-Acyl-sn-glycero-3-phosphoglycerol octadecanoyl <=> H+ + ocdca + Glycerophosphoglycerol  (cytosol)
   Genes: SHEL_RS10585 and SHEL_RS05480 and SHEL_RS04630

69. Lysophospholipase L1 (2-acylglycerophosphoglycerol, n-C14:1) (periplasm), EC 3.1.1.5
   H2O + 1-Acyl-sn-glycero-3-phosphoglycerol tetradec-7-enoyl <=> H+ + Glycerophosphoglycerol + tetradecenoate  (cytosol)
   Genes: SHEL_RS10585 and SHEL_RS05480 and SHEL_RS04630

70. Lysophospholipase L2 (2-acylglycerophosphoglycerol, n-C14:0), EC 3.1.1.5
   H2O + 2-Acyl-sn-glycero-3-phosphoglycerol tetradecanoyl <=> H+ + Glycerophosphoglycerol + Myristic acid  (cytosol)
   Genes: SHEL_RS10585 and SHEL_RS05480 and SHEL_RS04630

71. Lysophospholipase L2 (2-acylglycerophosphoglycerol, n-C18:1), EC 3.1.1.5
   H2O + 2-Acyl-sn-glycero-3-phosphoglycerol octadec-11-enoyl <=> H+ + Glycerophosphoglycerol + octadecenoate  (cytosol)
   Genes: SHEL_RS10585 and SHEL_RS05480 and SHEL_RS04630

72. Lysophospholipase L1 (2-acylglycerophosphoglycerol, n-C12:0) (periplasm), EC 3.1.1.5
   H2O + 1-Acyl-sn-glycero-3-phosphoglycerol dodecanoyl <=> H+ + ddca + Glycerophosphoglycerol  (cytosol)
   Genes: SHEL_RS04630 and SHEL_RS10585 and SHEL_RS05480

73. Lysophospholipase L1 (2-acylglycerophosphoglycerol, n-C14:0) (periplasm), EC 3.1.1.5
   H2O + 1-Acyl-sn-glycero-3-phosphoglycerol tetradecanoyl <=> H+ + Glycerophosphoglycerol + Myristic acid  (cytosol)
   Genes: SHEL_RS10585 and SHEL_RS05480 and SHEL_RS04630

74. Lysophospholipase L1 (2-acylglycerophosphoglycerol, n-C18:1) (periplasm), EC 3.1.1.5
   H2O + 1-Acyl-sn-glycero-3-phosphoglycerol octadec-11-enoyl <=> H+ + Glycerophosphoglycerol + octadecenoate  (cytosol)
   Genes: SHEL_RS04630 and SHEL_RS10585 and SHEL_RS05480

75. Lysophospholipase L2 (2-acylglycerophosphoglycerol, n-C16:1), EC 3.1.1.5
   H2O + 2-Acyl-sn-glycero-3-phosphoglycerol hexadec-9-enoyl <=> H+ + Glycerophosphoglycerol + hexadecenoate  (cytosol)
   Genes: SHEL_RS04630 and SHEL_RS10585 and SHEL_RS05480

76. Lysophospholipase L2 (2-acylglycerophosphoethanolamine, n-C16:1), EC 3.1.1.5
   H2O + 2-Acyl-sn-glycero-3-phosphoethanolamine hexadec-9-enoyl <=> H+ + Glycerophosphoethanolamine + hexadecenoate  (cytosol)
   Genes: SHEL_RS04630 and SHEL_RS10585 and SHEL_RS05480

77. Lysophospholipase L1 (2-acylglycerophosphoethanolamine, n-C14:1) (periplasm), EC 3.1.1.5
   H2O + 1-Acyl-sn-glycero-3-phosphoethanolamine tetradec-7-enoyl <=> H+ + Glycerophosphoethanolamine + tetradecenoate  (cytosol)
   Genes: SHEL_RS10585 and SHEL_RS05480 and SHEL_RS04630

78. 1-tetradec-7-enoyl-sn-glycerol 3-phosphate O-acyltransferase (n-C14:1), EC 2.3.1.51
   H+ + Tetradecenoyl-ACP + 1-tetradec-7-enoyl-sn-glycerol 3-phosphate => ACP + 1,2-ditetradec-7-enoyl-sn-glycerol 3-phosphate  (cytosol)
   Genes: SHEL_RS04735

79. diacylglycerol kinase (n-C14:1), EC 2.7.1.107
   ATP + 1,2-Diacyl-sn-glycerol ditetradec-7-enoyl <=> ADP + 1,2-ditetradec-7-enoyl-sn-glycerol 3-phosphate  (cytosol)
   Genes: SHEL_RS05070

80. CDP-diacylglycerol synthetase (n-C14:1), EC 2.7.7.41
   CTP + 1,2-ditetradec-7-enoyl-sn-glycerol 3-phosphate <=> PPi + H+ + CDP-1,2-ditetradec-7-enoylglycerol  (cytosol)
   Genes: SHEL_RS11580 and SHEL_RS14280

81. 1-octadecanoyl-sn-glycerol 3-phosphate O-acyltransferase (n-C18:0), EC 2.3.1.51
   2 H+ + Octadecanoyl-ACP + 1-octadecanoyl-sn-glycerol 3-phosphate => ACP + 1,2-dioctadecanoyl-sn-glycerol 3-phosphate  (cytosol)
   Genes: SHEL_RS04735

82. CDP-diacylglycerol synthetase (n-C18:0), EC 2.7.7.41
   CTP + 1,2-dioctadecanoyl-sn-glycerol 3-phosphate <=> PPi + H+ + CDP-1,2-dioctadecanoylglycerol  (cytosol)
   Genes: SHEL_RS11580 and SHEL_RS14280

83. Phosphatidylserine syntase (n-C18:0), EC 2.7.8.8
   L-Serine + CDP-1,2-dioctadecanoylglycerol => CMP + 2 H+ + phosphatidylserine dioctadecanoyl  (cytosol)

84. Phosphatidylserine decarboxylase (n-C18:0), EC 4.1.1.65
   2 H+ + phosphatidylserine dioctadecanoyl => CO2 + phosphatidylethanolamine dioctadecanoyl  (cytosol)

85. diacylglycerol kinase (n-C18:0), EC 2.7.1.107
   ATP + 1,2-Diacyl-sn-glycerol dioctadecanoyl <=> ADP + 1,2-dioctadecanoyl-sn-glycerol 3-phosphate  (cytosol)
   Genes: SHEL_RS05070

86. Lysophospholipase L2 (2-acylglycerophosphoglycerol, n-C14:1), EC 3.1.1.5
   H2O + 2-Acyl-sn-glycero-3-phosphoglycerol tetradec-7-enoyl => H+ + Glycerophosphoglycerol + tetradecenoate  (cytosol)
   Genes: SHEL_RS10585 and SHEL_RS05480 and SHEL_RS04630

87. Lysophospholipase L2 (2-acylglycerophosphoethanolamine, n-C14:1), EC 3.1.1.5
   H2O + 2-Acyl-sn-glycero-3-phosphoethanolamine tetradec-7-enoyl => H+ + Glycerophosphoethanolamine + tetradecenoate  (cytosol)
   Genes: SHEL_RS04630 and SHEL_RS10585 and SHEL_RS05480

88. Lysophospholipase L1 (2-acylglycerophosphoethanolamine, n-C18:0) (periplasm), EC 3.1.1.5
   H2O + H+ + L-2-Lysophosphatidylethanolamine => Glycerophosphoethanolamine + ocdca  (cytosol)
   Genes: SHEL_RS04630 and SHEL_RS10585 and SHEL_RS05480

89. Lysophospholipase L2 (2-acylglycerophosphotidate, n-C14:1), EC 3.1.1.5
   H2O + 2-tetradec-7-enoyl-sn-glycerol 3-phosphate => 2 H+ + Glycerol-3-phosphate + tetradecenoate  (cytosol)
   Genes: SHEL_RS10585 and SHEL_RS05480 and SHEL_RS04630